Benzoate degradation in Lactobacillus casei (strain BL23)
Subsystem of Path2Models BMID000000140353, a genome-scale metabolic model of Lactobacillus casei (strain BL23). It holds 7 reactions and 7 genes.
The model assigns no subsystems; reactions are grouped by the KEGG pathway of their KEGG reaction, so a group may be only a fragment of its pathway. Arrows are two-way because the pipeline did not curate directions.

reaction | equation | compartment | EC | gene rule | PMID
MNXR341_i: Acetyl-CoA:acetyl-CoA C-acetyltransferase | CoA + acetoacetyl-CoA(4-) <-> 2 acetyl-CoA(4-) | intracellular | 2.3.1.16, 2.3.1.9 | LCABL_20050 | -
MNXR353_i: acetaldehyde:NAD+ oxidoreductase (CoA-acetylating) | H(+) + NADH(2-) + acetyl-CoA(4-) <-> CoA + acetaldehyde + NAD(+) | intracellular | 1.2.1.10 | LCABL_08380 or MetaCyc_GCHL_2563_MONOMER | -
MNXR228_i: 4-Carboxymuconolactone carboxy-lyase | H(+) + 2-(carboxylatomethyl)-5-oxo-2,5-dihydro-2-furoate(2-) <-> CO(2) + 5-oxo-4,5-dihydro-2-furylacetate | intracellular | 4.1.1.44 | LCABL_14330 | -
MNXR4008_i: 4-carboxymethylbut-3-en-4-olide enol-lactonohydrolase | H2O + 5-oxo-4,5-dihydro-2-furylacetate <-> H(+) + 3-oxoadipate | intracellular | 3.1.1.24 | LCABL_03550 | -
MNXR1863_i: (S)-3-Hydroxybutanoyl-CoA hydro-lyase | H2O + crotonoyl-CoA(4-) <-> (S)-3-hydroxybutanoyl-CoA(4-) | intracellular | 4.2.1.-, 4.2.1.116, 4.2.1.17, 4.2.1.55 | - | -
MNXR3656_i: 2,5-Dihydro-5-oxofuran-2-acetate lyase (decyclizing) | H(+) + cis,cis-muconate <-> 5-oxo-2,5-dihydro-2-furylacetate | intracellular | 5.5.1.1 | MetaCyc_GCHL_2935_MONOMER | -
MNXR59574_i: R03966 | (3E)-2-oxohex-3-enedioate <-> (3E)-2-oxohex-3-enedioate | intracellular | 5.3.2.-, 5.3.2.6 | LCABL_17200 | -

Genes: LCABL_20050, LCABL_14330, LCABL_03550, LCABL_17200, LCABL_08380, MetaCyc_GCHL_2563_MONOMER, MetaCyc_GCHL_2935_MONOMER